One subsystem of phaeogem Ectocarpus sp3 FEMALE, a genome-scale metabolic model of Ectocarpus: 5 reactions and 17 genes.

1. (S)-Malate hydro-lyase
   (S)-malate <-> fumarate + H2O  (cytosol)
   Genes: (Ecto_sp3_F_contig6569_14627_1) or (Ecto_sp3_F_contig587_13786_1) or (Ecto_sp3_F_contig4461_11570_1) or (Ecto_sp3_F_contig12186_1763_1) or (Ecto_sp3_F_contig38910_10593_1) or (Ecto_sp3_F_contig4461_11570_1 and Ecto_sp3_F_contig38910_10593_1)

2. FRD
   a menaquinol + fumarate <-> a menaquinone + succinate  (cytosol)
   Genes: (Ecto_sp3_F_contig19734_5818_1) or (Ecto_sp3_F_contig13328_2534_1) or (Ecto_sp3_F_contig477_12110_1 and Ecto_sp3_F_contig19734_5818_1) or (Ecto_sp3_F_contig16802_4525_1)

3. Succinate:CoA ligase (ADP-forming)
   succinate + CoA + ATP <-> succinyl-CoA + ADP + phosphate  (cytosol)
   Genes: (Ecto_sp3_F_contig2344_7089_1) or (Ecto_sp3_F_contig5387_13075_1)

4. (S)-malate:NAD+ oxidoreductase
   (S)-malate + NAD+ <-> oxaloacetate + NADH + H+  (cytosol)
   Genes: (Ecto_sp3_F_contig277_8281_1) or (Ecto_sp3_F_contig1238_1901_1) or (Ecto_sp3_F_contig11008_898_1) or (Ecto_sp3_F_contig8916_17087_1) or (Ecto_sp3_F_contig468_11946_1)

5. (3S)-Citryl-CoA oxaloacetate-lyase
   (3S)-citryl-CoA <-> oxaloacetate + acetyl-CoA  (cytosol)
   Genes: Ecto_sp3_F_contig4921_12358_1

Genes: Ecto_sp3_F_contig6569_14627_1, Ecto_sp3_F_contig587_13786_1, Ecto_sp3_F_contig4461_11570_1, Ecto_sp3_F_contig12186_1763_1, Ecto_sp3_F_contig38910_10593_1, Ecto_sp3_F_contig277_8281_1, Ecto_sp3_F_contig1238_1901_1, Ecto_sp3_F_contig11008_898_1, Ecto_sp3_F_contig8916_17087_1, Ecto_sp3_F_contig468_11946_1, Ecto_sp3_F_contig19734_5818_1, Ecto_sp3_F_contig13328_2534_1, Ecto_sp3_F_contig477_12110_1, Ecto_sp3_F_contig16802_4525_1, Ecto_sp3_F_contig4921_12358_1, Ecto_sp3_F_contig2344_7089_1, Ecto_sp3_F_contig5387_13075_1

Subsystem: reductive TCA cycle II